Pathway: Phosphotransferase system (PTS) - Cellulomonas sp. ATA003
KEGG pathway cela02060
Organism: Cellulomonas sp. ATA003 (Prokaryotes > Bacteria > Actinomycetota > Cellulomonas)
The steps and any description are KEGG's general ones. This genome's genes are matched to them by orthology.
Only part of this genome's gene assignments is listed here.
Class: Environmental Information Processing > Membrane transport

The phosphoenolpyruvate (PEP)-dependent phosphotransferase system (PTS) is a major mechanism used by bacteria for uptake of carbohydrates, particularly hexoses, hexitols, and disaccharides, where the source of energy is from PEP. The PTS consists of two general components, enzyme I (EI) and histidine phosphocarrier protein (HPr), and of membrane-bound sugar specific permeases (enzymes II). Each enzyme II (EII) complex consists of one or two hydrophobic integral membrane domains (domains C and D) and two hydrophilic domains (domains A and B). EII complexes may exist as distinct proteins or as a single multidomain protein. The PTS catalyzes the uptake of carbohydrates and their conversion into their respective phosphoesters during transport. There are four successive phosphoryl transfers in the PTS. Initial autophosphorylation of EI, using PEP as a substrate, is followed by transfer of the phosphoryl group from EI to HPr. EIIA catalyzes the self-phosphoryl transfer from HPr after which the phosphoryl group is transferred to histidine or cysteine residues of EIIB. The sugar is transported through the membrane-bound EIIC and is phosphorylated by the appropriate sugar-specific EIIB.

Interactions and regulation (reference wiring, genes placed by orthology)
Key: -> activation, -| inhibition, => induced expression, =| repressed expression, --- binding, -+- dissociation, ..> indirect effect, -/- lost interaction, ... state change.
N-Acetyl-D-glucosamine is linked to REH70_05830 [nagE] (relation type not given)
REH70_05830 [nagE] is linked to N-Acetyl-D-glucosamine 6-phosphate (relation type not given)

Genes
REH70_05830: PTS transporter subunit EIIC [K02804; EC 2.7.1.193]
